Ubiquinone and other terpenoid-quinone biosynthesis in Prochlorococcus marinus subsp. pastoris str. CCMP1986
Subsystem of Model Exported from COBRA Toolbox (wosnat/Prochlorococcus_Model), a genome-scale metabolic model of Prochlorococcus marinus subsp. pastoris str. CCMP1986. It holds 9 reactions and 8 genes.

- Chorismate -> Isochorismate in the cytoplasm. chorismate hydroxymutase, encoded by COBRAProtein237 [PMM0607] and COBRAProtein67 [PMM0175] and COBRAProtein69 [PMM0177].
- 2-Oxoglutarate + Isochorismate -> CO2 + 2-Succinyl-5-enolpyruvyl-6-hydroxy-3-cyclohexene-1-carboxylate in the cytoplasm. 2-succinyl-5-enolpyruvyl-6-hydroxy-3-cyclohexene-1-carboxylate synthase, encoded by COBRAProtein237 [PMM0607].
- 2-Succinyl-5-enolpyruvyl-6-hydroxy-3-cyclohexene-1-carboxylate -> Pyruvate + (1R 6R)-6-Hydroxy-2-succinylcyclohexa-2 4-diene-1-carboxylate in the cytoplasm. 2-succinyl-6-hydroxy-2,4-cyclohexadiene-1-carboxylate synthase, encoded by COBRAProtein237 [PMM0607] and COBRAProtein69 [PMM0177].
- (1R 6R)-6-Hydroxy-2-succinylcyclohexa-2 4-diene-1-carboxylate -> H2O + 2-Succinylbenzoate in the cytoplasm. (1R,6R)-6-hydroxy-2-succinylcyclohexa-2,4-diene-1-carboxylate hydrolyase, encoded by COBRAProtein237 [PMM0607] and COBRAProtein67 [PMM0175] and COBRAProtein69 [PMM0177].
- ATP + CoA + 2-Succinylbenzoate -> Diphosphate + AMP + 2-Succinylbenzoyl-CoA in the cytoplasm. O-Succinylbenzoate:CoA ligase, encoded by COBRAProtein66 [PMM0174].
- 2-Succinylbenzoyl-CoA -> H2O + 1_4-Dihydroxy-2-naphthoyl-CoA in the cytoplasm. 4-(2-carboxyphenyl)-4-oxobutanoyl-CoA dehydratase, encoded by COBRAProtein238 [PMM0608].
- H2O + 1_4-Dihydroxy-2-naphthoyl-CoA -> CoA + 1_4-Dihydroxy-2-naphthoate in the cytoplasm. 1,4-dihydroxy-2-naphthoyl-CoA hydrolase, encoded by COBRAProtein65 [PMM0173].
- 1_4-Dihydroxy-2-naphthoate + all-trans-Octaprenyl diphosphate -> CO2 + Diphosphate + 2-Demethylmenaquinone in the cytoplasm. all-trans-polyprenyl diphosphate:1,4-dihydroxy-2-naphthoate polyprenyltransferase, encoded by COBRAProtein68 [PMM0176].
- S-Adenosyl-L-methionine + 2-Demethylmenaquinone <-> S-Adenosyl-L-homocysteine + Menaquinone in the cytoplasm. S-adenosyl-L-methione:demethylmenaquinone methyltransferase, encoded by COBRAProtein166 [PMM0431].

Genes: COBRAProtein237, COBRAProtein67, COBRAProtein69, COBRAProtein66, COBRAProtein166, COBRAProtein68, COBRAProtein65, COBRAProtein238